Alanine, aspartate and glutamate metabolism in Campylobacter jejuni subsp. jejuni NCTC 11168 = ATCC 700819
Subsystem of KBase model GCF_000009085.1, a genome-scale metabolic model of Campylobacter jejuni subsp. jejuni NCTC 11168 = ATCC 700819. It holds 11 reactions and 11 genes.
The model file names no subsystems; reactions are grouped by the subsystem or pathway that their identifiers have in BiGG, VMH, KEGG or MetaCyc, so a group may be only a fragment of its pathway.

1. (S)-1-pyrroline-5-carboxylate:NAD+ oxidoreductase (rxn00503_c0), EC 1.5.1.12
   2 H2O + NAD + 1-Pyrroline-5-carboxylate <=> NADH + L-Glutamate + H+  (cytosol)
   Genes: putA [Cj1503c]
   KEGG R00707

2. L-glutamine:D-fructose-6-phosphate isomerase (deaminating) (rxn00555_c0), EC 2.6.1.16
   L-Glutamine + D-fructose-6-phosphate <=> L-Glutamate + D-Glucosamine phosphate  (cytosol)
   Genes: glmS [Cj1366c]
   KEGG R00768

3. L-Glutamate:ammonia ligase (ADP-forming) (rxn00187_c0), EC 6.3.1.2
   ATP + NH3 + L-Glutamate => ADP + Phosphate + L-Glutamine + H+  (cytosol)
   Genes: glnA [Cj0699c]
   KEGG R00253

4. L-Glutamate:NADP+ oxidoreductase (transaminating) (rxn00085_c0), EC 1.4.1.13
   NADP + 2 L-Glutamate <=> NADPH + 2-Oxoglutarate + L-Glutamine + H+  (cytosol)
   Genes: gltB [Cj0007] and gltD [Cj0009]
   KEGG R00114

5. L-Aspartate:2-oxoglutarate aminotransferase (rxn00260_c0), EC 2.6.1.1
   2-Oxoglutarate + L-Aspartate <=> L-Glutamate + Oxaloacetate  (cytosol)
   Genes: Cj0150c and aspB [Cj0762c]
   KEGG R00355

6. L-aspartate:L-glutamine amido-ligase (AMP-forming) (rxn00416_c0), EC 6.3.5.4
   H2O + ATP + L-Aspartate + L-Glutamine => PPi + AMP + L-Glutamate + 2 H+ + L-Asparagine  (cytosol)
   KEGG R00578

7. L-Asparagine amidohydrolase (rxn00342_c0), EC 3.5.1.1, 3.5.1.38
   H2O + L-Asparagine => NH3 + L-Aspartate  (cytosol)
   Genes: ansA [Cj0029]
   KEGG R00485

8. L-Citrulline:L-aspartate ligase (AMP-forming) (rxn01434_c0), EC 6.3.4.5
   ATP + L-Aspartate + Citrulline <=> PPi + AMP + 2 H+ + L-Argininosuccinate  (cytosol)
   Genes: argG [Cj0665c]
   KEGG R01954

9. 2-(Nomega-L-arginino)succinate arginine-lyase (fumarate-forming) (rxn00802_c0), EC 4.3.2.1
   L-Argininosuccinate <=> L-Arginine + Fumarate  (cytosol)
   Genes: argH [Cj0931c]
   KEGG R01086

10. L-Aspartate ammonia-lyase (rxn00347_c0), EC 3.5.1.38, 4.3.1.1
   L-Aspartate <=> NH3 + Fumarate  (cytosol)
   Genes: aspA [Cj0087]
   KEGG R00490

11. L-Alanine:glyoxylate aminotransferase (rxn00272_c0), EC 2.6.1.44
   Pyruvate + Glycine => L-Alanine + Glyoxalate  (cytosol)
   KEGG R00369